One subsystem of Gut microbiome atlas model msp_0562, a genome-scale metabolic model of Enorma massiliensis (metagenomic species pangenome msp_0562): 4 reactions.
The model file names no subsystems; reactions are grouped by the subsystem or pathway that their identifiers have in BiGG, VMH, KEGG or MetaCyc, so a group may be only a fragment of its pathway.

- H2O + Formylanthranilate ⇌ Formate + H+ + Anthranilate in the cytosol. N-Formylanthranilate amidohydrolase (EC 3.5.1.9), no gene assigned.
- H2O + N-Formylkynurenine ⇌ Formate + H+ + L-Kynurenine in the cytosol. N-Formyl-L-kynurenine amidohydrolase (EC 3.5.1.9), no gene assigned.
- H2O + 5-Hydroxy-N-formylkynurenine ⇌ Formate + H+ + 5-Hydroxykynurenine in the cytosol. Aryl-formylamine amidohydrolase (EC 3.5.1.9), no gene assigned.
- H2O + Indole-3-acetamide → NH3 + Indoleacetate in the cytosol. Indole-3-acetamide amidohydrolase (EC 3.5.1.4), no gene assigned.

Subsystem: Tryptophan metabolism